Pseudomonas_aeruginosa_RMI_SEED_model (liaochen1988/Source_code_for_Pseudomonas_Metabolomics_Paper): Glycolysis / Gluconeogenesis
Organism: Pseudomonas aeruginosa
22 reactions and 39 genes.
The model file names no subsystems; reactions are grouped by the subsystem or pathway that their identifiers have in BiGG, VMH, KEGG or MetaCyc, so a group may be only a fragment of its pathway.

1. ATP oxaloacetate carboxy lyase transphosphorylatingphosphoenolpyruvate forming (rxn00247_c0), EC 4.1.1.49
   ATP + Oxaloacetate → ADP + CO2 + Phosphoenolpyruvate  (cytosol_0)
   Genes: fig|287.6626.peg.3118 or fig|287.6626.peg.6108

2. ITP oxaloacetate carboxy lyase adding ITP phosphoenolpyruvate forming (rxn00519_c0), EC 4.1.1.32
   Oxaloacetate + ITP ⇌ CO2 + Phosphoenolpyruvate + IDP  (cytosol_0)
   Genes: fig|287.6626.peg.6242

3. ATP pyruvate 2 O phosphotransferase (rxn00148_c0), EC 2.7.1.40
   ATP + Pyruvate ⇌ ADP + Phosphoenolpyruvate + H+  (cytosol_0)
   Genes: fig|287.6626.peg.3317 or fig|287.6626.peg.4676

4. 2 phospho D glycerate hydro lyase phosphoenolpyruvate forming (rxn00459_c0), EC 4.2.1.11
   2-Phospho-D-glycerate ⇌ H2O + Phosphoenolpyruvate  (cytosol_0)
   Genes: fig|287.6626.peg.1496

5. GTP oxaloacetate carboxy lyase adding GTPphosphoenolpyruvate forming (rxn00305_c0), EC 4.1.1.32
   Oxaloacetate + GTP → CO2 + GDP + Phosphoenolpyruvate  (cytosol_0)
   Genes: fig|287.6626.peg.6242

6. (S)-Lactate:NAD+ oxidoreductase (rxn00499_c0), EC 1.1.1.27
   NAD + L-Lactate ⇌ NADH + Pyruvate + H+  (cytosol_0)
   Genes: (fig|287.6626.peg.3016 or fig|287.6626.peg.5661) or (fig|287.6626.peg.3016 or fig|287.6626.peg.5661)

7. pyruvate thiamin diphosphate acetaldehydetransferase decarboxylating (rxn00011_c0), EC 1.2.4.1, 2.2.1.6, 4.1.1.1
   Pyruvate + TPP + H+ → CO2 + 2-Hydroxyethyl-ThPP  (cytosol_0)
   Genes: (fig|287.6626.peg.5583 and fig|287.6626.peg.5582) or fig|287.6626.peg.5917

8. 2-(alpha-Hydroxyethyl)thiamine diphosphate:lipoamide (rxn02342_c0), EC 1.2.4.1
   Lipoamide + 2-Hydroxyethyl-ThPP ⇌ TPP + S-Acetyldihydrolipoamide  (cytosol_0)
   Genes: fig|287.6626.peg.5917

9. acetyl-CoA:enzyme N6-(dihydrolipoyl)lysine S-acetyltransferase (rxn01871_c0), EC 2.3.1.12
   Acetyl-CoA + Dihydrolipoamide ⇌ CoA + S-Acetyldihydrolipoamide  (cytosol_0)
   Genes: fig|287.6626.peg.5919 or fig|287.6626.peg.824

10. 2-Phospho-D-glycerate 2,3-phosphomutase (rxn01106_c0), EC 5.4.2.1, 5.4.2.11, 5.4.2.12
   2-Phospho-D-glycerate ⇌ 3-Phosphoglycerate  (cytosol_0)
   Genes: fig|287.6626.peg.6036

11. ATP:3-phospho-D-glycerate 1-phosphotransferase (rxn01100_c0), EC 2.7.2.3
   ATP + 3-Phosphoglycerate ⇌ ADP + 1,3-Bisphospho-D-glycerate  (cytosol_0)
   Genes: fig|287.6626.peg.587

12. D-Glyceraldehyde-3-phosphate:NAD+ oxidoreductase(phosphorylating) (rxn00781_c0), EC 1.2.1.12, 1.2.1.59
   NAD + Phosphate + Glyceraldehyde3-phosphate ⇌ NADH + H+ + 1,3-Bisphospho-D-glycerate  (cytosol_0)
   Genes: fig|287.6626.peg.1941

13. 3 phospho D glycerate 1 2 phosphomutase (rxn01216_c0), EC 5.4.2.1, 5.4.2.4
   H+ + 1,3-Bisphospho-D-glycerate ⇌ DPG  (cytosol_0)
   Genes: fig|287.6626.peg.2235 or fig|287.6626.peg.6244

14. D-Glyceraldehyde-3-phosphate:NADP+ oxidoreductase(phosphorylating) (rxn00782_c0), EC 1.2.1.13, 1.2.1.59
   NADPH + H+ + 1,3-Bisphospho-D-glycerate → NADP + Phosphate + Glyceraldehyde3-phosphate  (cytosol_0)
   Genes: fig|287.6626.peg.282

15. D glyceraldehyde 3 phosphate aldose ketose isomerase (rxn00747_c0), EC 5.3.1.1
   Glyceraldehyde3-phosphate ⇌ Glycerone-phosphate  (cytosol_0)
   Genes: fig|287.6626.peg.5638

16. Ethanol:NAD+ oxidoreductase (rxn00543_c0), EC 1.1.1.1, 1.1.1.71
   NAD + Ethanol ⇌ NADH + H+ + Acetaldehyde  (cytosol_0)
   Genes: (fig|287.6626.peg.4056 or fig|287.6626.peg.3127 or fig|287.6626.peg.6102 or fig|287.6626.peg.6352 or fig|287.6626.peg.3915 or fig|287.6626.peg.4933 or fig|287.6626.peg.3916) or (fig|287.6626.peg.3127 or fig|287.6626.peg.6352 or fig|287.6626.peg.6102 or fig|287.6626.peg.3915 or fig|287.6626.peg.4933 or fig|287.6626.peg.3916 or fig|287.6626.peg.4056)

17. Acetaldehyde:NAD+ oxidoreductase (rxn00506_c0), EC 1.2.1.3, 1.2.1.5
   H2O + NAD + Acetaldehyde → NADH + Acetate + 2 H+  (cytosol_0)
   Genes: fig|287.6626.peg.4064 or fig|287.6626.peg.235 or fig|287.6626.peg.6233 or fig|287.6626.peg.4065 or fig|287.6626.peg.1018 or fig|287.6626.peg.3909 or fig|287.6626.peg.389 or fig|287.6626.peg.784

18. alpha-D-Glucose 1-phosphate 1,6-phosphomutase (rxn00704_c0), EC 5.4.2.2, 5.4.2.5
   Glucose-1-phosphate ⇌ D-glucose-6-phosphate  (cytosol_0)
   Genes: fig|287.6626.peg.6244

19. alpha-D-Glucose 6-phosphate ketol-isomerase (rxn01977_c0), EC 5.1.3.15, 5.3.1.9
   D-glucose-6-phosphate ⇌ beta-D-Glucose 6-phosphate  (cytosol_0)
   Genes: fig|287.6626.peg.5622

20. beta-D-Glucose 6-phosphate ketol-isomerase (rxn02380_c0), EC 5.3.1.9
   beta-D-Glucose 6-phosphate ⇌ D-fructose-6-phosphate  (cytosol_0)
   Genes: fig|287.6626.peg.5622

21. ATP beta D glucose 6 phosphotransferase (rxn01169_c0), EC 2.7.1.1, 2.7.1.2
   ATP + beta-D-Glucose ⇌ ADP + H+ + beta-D-Glucose 6-phosphate  (cytosol_0)
   Genes: fig|287.6626.peg.1943

22. D glucose 1 epimerase (rxn01171_c0), EC 5.1.3.3
   D-Glucose ⇌ beta-D-Glucose  (cytosol_0)
   Genes: fig|287.6626.peg.6347 or fig|287.6626.peg.1951